Path2Models BMID000000141349: Arachidonic acid metabolism
Organism: Clostridium acetobutylicum DSM 1731
2 reactions and 3 genes.
The model assigns no subsystems; reactions are grouped by the KEGG pathway of their KEGG reaction, so a group may be only a fragment of its pathway. Arrows are two-way because the pipeline did not curate directions.

1. Glutathione: 15-HPETE oxidoreductase (MNXR17089_i), EC 1.11.1.9
   15(S)-HPETE(1-) + 2 glutathione <-> glutathione disulfide(2-) + H2O + 15(S)-HETE(1-)  (intracellular)
   Genes: SMB_RS08015 or SMB_RS08120 or SMB_RS08125

2. Glutathione: 5-HPETE oxidoreductase (MNXR60350_i), EC 1.11.1.9
   2 glutathione + 5(S)-HPTE <-> glutathione disulfide(2-) + H2O + 5-hydroxy-6E,8Z,11Z,14Z-icosatetraenoate  (intracellular)
   Genes: SMB_RS08015 or SMB_RS08120 or SMB_RS08125

Genes: SMB_RS08015, SMB_RS08120, SMB_RS08125